Biosynthesis of secondary metabolites - Burkholderia pyrrocinia (part 3 of 3)
KEGG pathway bpyr01110
Organism: Burkholderia pyrrocinia (Prokaryotes > Bacteria > Betaproteobacteria > Burkholderia)
Projected from a reference pathway through KEGG orthologs, so not all of it need apply to this organism.

Further reactions
Phosphatidyl-N-methylethanolamine <=> Phosphatidyl-N-dimethylethanolamine. S-Adenosyl-L-methionine + Phosphatidyl-N-methylethanolamine <=> S-Adenosyl-L-homocysteine + Phosphatidyl-N-dimethylethanolamine (R03424, EC 2.1.1.71). Catalysed by phosphatidylethanolamine/phosphatidyl-N-methylethanolamine N-methyltransferase: ABD05_19895.
Phosphatidyl-N-dimethylethanolamine <=> Phosphatidylcholine. S-Adenosyl-L-methionine + Phosphatidyl-N-dimethylethanolamine <=> S-Adenosyl-L-homocysteine + Phosphatidylcholine (R01320, EC 2.1.1.71). Catalysed by phosphatidylethanolamine/phosphatidyl-N-methylethanolamine N-methyltransferase: ABD05_19895.
ADP <=> ATP. ATP + NDP <=> ADP + Nucleoside triphosphate (R00331, EC 2.7.4.6). Catalysed by nucleoside-diphosphate kinase: ABD05_15255.
L-Glutamate 5-semialdehyde <=> L-Glutamyl 5-phosphate. L-Glutamate 5-semialdehyde + Orthophosphate + NADP+ <=> L-Glutamyl 5-phosphate + NADPH + H+ (R03313, EC 1.2.1.41). Catalysed by glutamate-5-semialdehyde dehydrogenase: ABD05_08855.
N-Acetyl-L-glutamate 5-semialdehyde <=> N-Acetyl-L-glutamate 5-phosphate. N-Acetyl-L-glutamate 5-semialdehyde + Orthophosphate + NADP+ <=> N-Acetyl-L-glutamate 5-phosphate + NADPH + H+ (R03443, EC 1.2.1.38). Catalysed by N-acetyl-gamma-glutamyl-phosphate reductase: ABD05_07185, ABD05_29935.
L-Ornithine <=> Putrescine. L-Ornithine <=> Putrescine + CO2 (R00670, EC 4.1.1.17). Catalysed by ornithine decarboxylase: ABD05_16615.
S-Adenosylmethioninamine + Putrescine <=> Spermidine. S-Adenosylmethioninamine + Putrescine <=> 5'-Methylthioadenosine + Spermidine (R01920, EC 2.5.1.16). Catalysed by spermidine synthase: ABD05_08765, ABD05_25215, ABD05_32140.
L-Ornithine <=> L-Proline. L-Ornithine <=> L-Proline + Ammonia (R00671, EC 4.3.1.12). Catalysed by ornithine cyclodeaminase: ABD05_18790.
sn-Glycerol 3-phosphate <=> Glycerone phosphate. sn-Glycerol 3-phosphate + NAD+ <=> Glycerone phosphate + NADH + H+ (R00842, EC 1.1.1.94). Catalysed by glycerol-3-phosphate dehydrogenase (NAD(P)+): ABD05_04305.
sn-Glycerol 3-phosphate <=> Glycerone phosphate. sn-Glycerol 3-phosphate + NADP+ <=> Glycerone phosphate + NADPH + H+ (R00844, EC 1.1.1.94). Catalysed by glycerol-3-phosphate dehydrogenase (NAD(P)+): ABD05_04305.
sn-Glycerol 3-phosphate <=> Glycerone phosphate. sn-Glycerol 3-phosphate + FAD <=> Glycerone phosphate + FADH2 (R00848, EC 1.1.5.3). Catalysed by glycerol-3-phosphate dehydrogenase: ABD05_03415; glycerol-3-phosphate dehydrogenase subunit C: ABD05_17540.
sn-Glycerol 3-phosphate <=> 1-Acyl-sn-glycerol 3-phosphate. Acyl phosphate + sn-Glycerol 3-phosphate <=> 1-Acyl-sn-glycerol 3-phosphate + Orthophosphate (R12241, EC 2.3.1.275). Catalysed by acyl phosphate:glycerol-3-phosphate acyltransferase: ABD05_02840.
D-Ribulose 5-phosphate <=> D-Xylulose 5-phosphate (R01529, EC 5.1.3.1). Catalysed by ribulose-phosphate 3-epimerase: ABD05_08255.
2-Polyprenyl-6-methoxyphenol <=> 2-Polyprenyl-6-methoxy-1,4-benzoquinone. 2-Polyprenyl-6-methoxyphenol + Oxygen <=> 2-Polyprenyl-6-methoxy-1,4-benzoquinone + H2O (R08773, EC 1.14.13.-). Catalysed by 2-octaprenyl-6-methoxyphenol hydroxylase: ABD05_09045.
2-Polyprenyl-6-methoxy-1,4-benzoquinone <=> 2-Polyprenyl-3-methyl-6-methoxy-1,4-benzoquinone. 2-Polyprenyl-6-methoxy-1,4-benzoquinone + S-Adenosyl-L-methionine <=> 2-Polyprenyl-3-methyl-6-methoxy-1,4-benzoquinone + S-Adenosyl-L-homocysteine (R08774). Catalysed by demethylmenaquinone methyltransferase / 2-methoxy-6-polyprenyl-1,4-benzoquinol methylase: ABD05_03680.
2-Polyprenyl-3-methyl-6-methoxy-1,4-benzoquinone <=> 2-Polyprenyl-3-methyl-5-hydroxy-6-methoxy-1,4-benzoquinone. 2-Polyprenyl-3-methyl-6-methoxy-1,4-benzoquinone + Reduced acceptor + Oxygen <=> 2-Polyprenyl-3-methyl-5-hydroxy-6-methoxy-1,4-benzoquinone + Acceptor + H2O (R08775, EC 1.14.13.-). Catalysed by 3-demethoxyubiquinol 3-hydroxylase: ABD05_08340.
D-Fructose 1,6-bisphosphate <=> Glycerone phosphate + D-Glyceraldehyde 3-phosphate (R01068, EC 4.1.2.13). Catalysed by fructose-bisphosphate aldolase, class II: ABD05_03180.
D-Glyceraldehyde 3-phosphate <=> Glycerone phosphate (R01015, EC 5.3.1.1). Catalysed by triosephosphate isomerase (TIM): ABD05_01290.
D-Glyceraldehyde 3-phosphate <=> 3-Phospho-D-glyceroyl phosphate. D-Glyceraldehyde 3-phosphate + Orthophosphate + NAD+ <=> 3-Phospho-D-glyceroyl phosphate + NADH + H+ (R01061, EC 1.2.1.12). Catalysed by glyceraldehyde 3-phosphate dehydrogenase (phosphorylating): gapA (ABD05_08775).
D-Glyceraldehyde 3-phosphate + D-Fructose 6-phosphate <=> D-Erythrose 4-phosphate + D-Xylulose 5-phosphate. D-Fructose 6-phosphate + D-Glyceraldehyde 3-phosphate <=> D-Erythrose 4-phosphate + D-Xylulose 5-phosphate (R01067, EC 2.2.1.1). Catalysed by transketolase: ABD05_08770, ABD05_20930, ABD05_24870, ABD05_24875.
D-Glyceraldehyde 3-phosphate + Sedoheptulose 7-phosphate <=> D-Xylulose 5-phosphate + D-Ribose 5-phosphate. Sedoheptulose 7-phosphate + D-Glyceraldehyde 3-phosphate <=> D-Ribose 5-phosphate + D-Xylulose 5-phosphate (R01641, EC 2.2.1.1). Catalysed by transketolase: ABD05_08770, ABD05_20930, ABD05_24870, ABD05_24875.
D-Ribose 5-phosphate <=> 5-Phospho-alpha-D-ribose 1-diphosphate. ATP + D-Ribose 5-phosphate <=> AMP + 5-Phospho-alpha-D-ribose 1-diphosphate (R01049, EC 2.7.6.1). Catalysed by ribose-phosphate pyrophosphokinase: ABD05_04050.
D-Ribose 5-phosphate <=> D-Ribulose 5-phosphate (R01056, EC 5.3.1.6). Catalysed by ribose 5-phosphate isomerase A: ABD05_13565.
D-Glyceraldehyde 3-phosphate + Sedoheptulose 7-phosphate <=> D-Erythrose 4-phosphate + D-Fructose 6-phosphate. Sedoheptulose 7-phosphate + D-Glyceraldehyde 3-phosphate <=> D-Erythrose 4-phosphate + D-Fructose 6-phosphate (R08575, EC 2.2.1.2). Catalysed by transaldolase: ABD05_01720.
D-Fructose 6-phosphate <=> D-Fructose 1,6-bisphosphate. D-Fructose 1,6-bisphosphate + H2O <=> D-Fructose 6-phosphate + Orthophosphate (R00762, EC 3.1.3.11). Catalysed by fructose-1,6-bisphosphatase I: ABD05_10670.
L-2-Aminoadipate <=> 2-Oxoadipate. L-2-Aminoadipate + 2-Oxoglutarate <=> 2-Oxoadipate + L-Glutamate (R01939, EC 2.6.1.39). Catalysed by 2-aminoadipate transaminase: ABD05_01785, ABD05_19130.
2-Oxoadipate <=> Glutaryl-CoA. 2-Oxoadipate + CoA + NAD+ <=> Glutaryl-CoA + CO2 + NADH + H+ (R01933, EC 1.2.1.-). Catalysed by dihydrolipoyl dehydrogenase: ABD05_00590, ABD05_11955, ABD05_13345; 2-oxoglutarate dehydrogenase E2 component (dihydrolipoamide succinyltransferase): ABD05_13340.
Glutaryl-CoA <=> Crotonoyl-CoA. Glutaryl-CoA + Electron-transferring flavoprotein <=> Crotonoyl-CoA + Reduced electron-transferring flavoprotein + CO2 (R02488, EC 1.3.8.6). Catalysed by glutaryl-CoA dehydrogenase: ABD05_09685.
Indole <=> L-Tryptophan. L-Serine + Indole <=> L-Tryptophan + H2O (R00674, EC 4.2.1.20). Catalysed by tryptophan synthase alpha chain: ABD05_16825; tryptophan synthase beta chain: ABD05_16835.
S-Adenosyl-L-methionine <=> S-Adenosylmethioninamine. S-Adenosyl-L-methionine + H+ <=> S-Adenosylmethioninamine + CO2 (R00178, EC 4.1.1.50). Catalysed by S-adenosylmethionine decarboxylase: ABD05_25235.
Urea <=> Urea-1-carboxylate. ATP + Urea + HCO3- <=> ADP + Orthophosphate + Urea-1-carboxylate (R00774, EC 6.3.4.6). Catalysed by urea/guanidine carboxylase: ABD05_32730.
Urea-1-carboxylate <=> CO2. Urea-1-carboxylate + H2O <=> 2 CO2 + 2 Ammonia (R00005, EC 3.5.1.54). Catalysed by allophanate hydrolase: ABD05_32725.
L-Arginine <=> Agmatine. L-Arginine <=> Agmatine + CO2 (R00566, EC 4.1.1.19). Catalysed by arginine decarboxylase: ABD05_02200, ABD05_16610.
Agmatine <=> Putrescine. Agmatine + H2O <=> Putrescine + Urea (R01157, EC 3.5.3.11). Catalysed by agmatinase: ABD05_11970, ABD05_26575.
Prephenate <=> 3-(4-Hydroxyphenyl)pyruvate. Prephenate + NAD+ <=> 3-(4-Hydroxyphenyl)pyruvate + CO2 + NADH + H+ (R01728, EC 1.3.1.12). Catalysed by prephenate dehydrogenase: ABD05_10830.
Isocitrate <=> Oxalosuccinate. Isocitrate + NADP+ <=> Oxalosuccinate + NADPH + H+ (R01899, EC 1.1.1.42). Catalysed by isocitrate dehydrogenase: ABD05_02665, ABD05_02670.
Oxalosuccinate <=> 2-Oxoglutarate. Oxalosuccinate <=> 2-Oxoglutarate + CO2 (R00268, EC 1.1.1.42). Catalysed by isocitrate dehydrogenase: ABD05_02665, ABD05_02670.
(S)-Malate <=> Oxaloacetate. (S)-Malate + Quinone <=> Oxaloacetate + Hydroquinone (R00361, EC 1.1.5.4). Catalysed by malate dehydrogenase (quinone): ABD05_20360.
(S)-Malate <=> Fumarate. (S)-Malate <=> Fumarate + H2O (R01082, EC 4.2.1.2). Catalysed by fumarate hydratase, class I: ABD05_00980; fumarate hydratase, class II: ABD05_11060.
D-Glucose 1-phosphate <=> alpha-D-Glucose 6-phosphate (R00959, EC 5.4.2.2). Catalysed by phosphomannomutase / phosphoglucomutase: ABD05_10095.
alpha-D-Glucose 6-phosphate <=> beta-D-Glucose 6-phosphate (R02739, EC 5.3.1.9). Catalysed by glucose-6-phosphate isomerase: ABD05_15780.
beta-D-Glucose 6-phosphate <=> D-Glucono-1,5-lactone 6-phosphate. beta-D-Glucose 6-phosphate + NADP+ <=> D-Glucono-1,5-lactone 6-phosphate + NADPH + H+ (R02736, EC 1.1.1.363, 1.1.1.49). Catalysed by glucose-6-phosphate 1-dehydrogenase: ABD05_10395, ABD05_22700.
D-Glucono-1,5-lactone 6-phosphate <=> 6-Phospho-D-gluconate. D-Glucono-1,5-lactone 6-phosphate + H2O <=> 6-Phospho-D-gluconate (R02035, EC 3.1.1.31). Catalysed by 6-phosphogluconolactonase: ABD05_10390; 6-phosphogluconolactonase: ABD05_00880, ABD05_01655.
6-Phospho-D-gluconate <=> D-Ribulose 5-phosphate. 6-Phospho-D-gluconate + NADP+ <=> D-Ribulose 5-phosphate + CO2 + NADPH + H+ (R01528, EC 1.1.1.44). Catalysed by 6-phosphogluconate dehydrogenase: ABD05_17095.
6-Phospho-D-gluconate <=> D-Ribulose 5-phosphate. 6-Phospho-D-gluconate + NAD+ <=> D-Ribulose 5-phosphate + CO2 + NADH + H+ (R10221, EC 1.1.1.343). Catalysed by 6-phosphogluconate dehydrogenase: ABD05_17095.
beta-D-Glucose 6-phosphate <=> D-Glucono-1,5-lactone 6-phosphate. beta-D-Glucose 6-phosphate + NAD+ <=> D-Glucono-1,5-lactone 6-phosphate + NADH + H+ (R10907, EC 1.1.1.363). Catalysed by glucose-6-phosphate 1-dehydrogenase: ABD05_10395, ABD05_22700.
alpha-D-Glucose 6-phosphate <=> beta-D-Fructose 6-phosphate (R02740, EC 5.3.1.9). Catalysed by glucose-6-phosphate isomerase: ABD05_15780.
alpha-D-Glucose 6-phosphate <=> D-Fructose 6-phosphate (R13199, EC 5.3.1.9). Catalysed by glucose-6-phosphate isomerase: ABD05_15780.
D-Glucose 1-phosphate <=> D-Glucose 6-phosphate (R08639, EC 5.4.2.2). Catalysed by phosphomannomutase / phosphoglucomutase: ABD05_10095.
D-Glucose 6-phosphate <=> D-Glucose. ATP + D-Glucose <=> ADP + D-Glucose 6-phosphate (R00299, EC 2.7.1.2). Catalysed by glucokinase: ABD05_10385.
D-Glucose <=> D-Glucono-1,5-lactone. D-Glucose + Quinone <=> D-Glucono-1,5-lactone + Hydroquinone (R00305, EC 1.1.5.9). Catalysed by glucose dehydrogenase: ABD05_27245.
D-Gluconic acid <=> 6-Phospho-D-gluconate. ATP + D-Gluconic acid <=> ADP + 6-Phospho-D-gluconate (R01737, EC 2.7.1.12). Catalysed by gluconokinase: ABD05_08885.
D-Glucose 6-phosphate <=> D-Fructose 6-phosphate (R00771, EC 5.3.1.9). Catalysed by glucose-6-phosphate isomerase: ABD05_15780.
1D-myo-Inositol 3-phosphate <=> myo-Inositol. 1D-myo-Inositol 3-phosphate + H2O <=> myo-Inositol + Orthophosphate (R01187, EC 3.1.3.25). Catalysed by myo-inositol-1(or 4)-monophosphatase: ABD05_00350.
myo-Inositol <=> 2,4,6/3,5-Pentahydroxycyclohexanone. myo-Inositol + NAD+ <=> 2,4,6/3,5-Pentahydroxycyclohexanone + NADH + H+ (R01183, EC 1.1.1.18). Catalysed by myo-inositol 2-dehydrogenase / D-chiro-inositol 1-dehydrogenase: ABD05_03460, ABD05_12955.
alpha,alpha-Trehalose <=> D-Glucose. alpha,alpha-Trehalose + H2O <=> 2 D-Glucose (R00010, EC 3.2.1.28). Catalysed by alpha,alpha-trehalase: treA (ABD05_25395).
L-Homoserine <=> O-Succinyl-L-homoserine. Succinyl-CoA + L-Homoserine <=> CoA + O-Succinyl-L-homoserine (R01777, EC 2.3.1.46). Catalysed by homoserine O-acetyltransferase/O-succinyltransferase: metX (ABD05_05550).
Succinate <=> Succinyl-CoA. ATP + Succinate + CoA <=> ADP + Orthophosphate + Succinyl-CoA (R00405, EC 6.2.1.5). Catalysed by succinyl-CoA synthetase alpha subunit: ABD05_03270; succinyl-CoA synthetase beta subunit: sucC (ABD05_03275).
Succinate <=> Fumarate. Quinone + Succinate <=> Hydroquinone + Fumarate (R02164, EC 1.3.5.1). Catalysed by succinate dehydrogenase flavoprotein subunit: ABD05_16955; succinate dehydrogenase iron-sulfur subunit: sdhB (ABD05_16950); succinate dehydrogenase cytochrome b subunit: ABD05_16965; succinate dehydrogenase membrane anchor subunit: ABD05_16960.
Succinate <=> Succinyl-CoA. Succinyl-CoA + Acetate <=> Acetyl-CoA + Succinate (R10343, EC 2.8.3.18). Catalysed by succinyl-CoA:acetate CoA-transferase: ABD05_29890.
L-Threonine <=> Glycine. L-Threonine <=> Glycine + Acetaldehyde (R00751, EC 4.1.2.48). Catalysed by threonine aldolase: ABD05_22350.
L-Threonine <=> 2-Oxobutanoate. L-Threonine <=> 2-Oxobutanoate + Ammonia (R00996, EC 4.3.1.19). Catalysed by threonine dehydratase: ABD05_03700, ABD05_15940; L-serine/L-threonine ammonia-lyase: ABD05_12020.
Zeaxanthin <=> Zeaxanthin diglucoside. Zeaxanthin + 2 UDP-glucose <=> Zeaxanthin diglucoside + 2 UDP (R07574, EC 2.4.1.276). Catalysed by zeaxanthin glucosyltransferase: ABD05_15000.
Penicillin <=> Penicilloic acid. Penicillin + H2O <=> Penicilloic acid (R06363, EC 3.5.2.6). Catalysed by beta-lactamase class C: ABD05_26945; beta-lactamase class A: ABD05_24630, ABD05_26945.
Fe-coproporphyrin III <=> Coproporphyrin III. Fe-coproporphyrin III + 2 H+ <=> Coproporphyrin III + Fe2+ (R11329, EC 4.99.1.9). Catalysed by protoporphyrin/coproporphyrin ferrochelatase: ABD05_09305.
Aminofructose 6-phosphate <=> Iminoerythrose 4-phosphate. Aminofructose 6-phosphate + D-Ribose 5-phosphate <=> Iminoerythrose 4-phosphate + Sedoheptulose 7-phosphate (R06590, EC 2.2.1.1). Catalysed by transketolase: ABD05_08770, ABD05_20930, ABD05_24870, ABD05_24875.
AMP <=> ADP. ATP + AMP <=> 2 ADP (R00127, EC 2.7.4.3). Catalysed by adenylate kinase: ABD05_02785.
IMP <=> 1-(5'-Phosphoribosyl)-5-formamido-4-imidazolecarboxamide. IMP + H2O <=> 1-(5'-Phosphoribosyl)-5-formamido-4-imidazolecarboxamide (R01127, EC 3.5.4.10). Catalysed by phosphoribosylaminoimidazolecarboxamide formyltransferase / IMP cyclohydrolase: purH (ABD05_09030).
IMP <=> Xanthosine 5'-phosphate. IMP + NAD+ + H2O <=> Xanthosine 5'-phosphate + NADH + H+ (R01130, EC 1.1.1.205). Catalysed by IMP dehydrogenase: ABD05_16150.
Xanthosine 5'-phosphate <=> Xanthine. Xanthosine 5'-phosphate + Diphosphate <=> Xanthine + 5-Phospho-alpha-D-ribose 1-diphosphate (R02142, EC 2.4.2.8). Catalysed by hypoxanthine phosphoribosyltransferase: ABD05_08545.
Xanthosine 5'-phosphate <=> Xanthosine. Xanthosine 5'-phosphate + H2O <=> Xanthosine + Orthophosphate (R02719, EC 3.1.3.5). Catalysed by 5'/3'-nucleotidase: ABD05_15295, ABD05_20170.
Xanthosine <=> Xanthine. Xanthosine + Orthophosphate <=> Xanthine + alpha-D-Ribose 1-phosphate (R02297, EC 2.4.2.1). Catalysed by purine/pyrimidine-nucleoside phosphorylase: ABD05_27285.
L-Asparagine <=> L-Aspartate. L-Asparagine + H2O <=> L-Aspartate + Ammonia (R00485, EC 3.5.1.1). Catalysed by L-asparaginase: ABD05_15565; L-asparaginase / beta-aspartyl-peptidase: ABD05_29685.
Sulfate <=> Adenylyl sulfate. ATP + Sulfate <=> Diphosphate + Adenylyl sulfate (R00529, EC 2.7.7.4). Catalysed by bifunctional enzyme CysN/CysC: ABD05_00860; sulfate adenylyltransferase subunit 1: ABD05_02405; sulfate adenylyltransferase subunit 2: ABD05_00855, ABD05_02410.
L-Asparagine <=> L-Aspartate. ATP + L-Aspartate + L-Glutamine + H2O <=> AMP + Diphosphate + L-Asparagine + L-Glutamate (R00578, EC 6.3.5.4). Catalysed by asparagine synthase (glutamine-hydrolysing): ABD05_15005, ABD05_25495.
N-Acetylornithine <=> L-Ornithine. N-Acetylornithine + H2O <=> Acetate + L-Ornithine (R00669, EC 3.5.1.16). Catalysed by acetylornithine deacetylase: ABD05_15935, ABD05_31940.
Ethanol <=> Acetaldehyde. Ethanol + NADP+ <=> Acetaldehyde + NADPH + H+ (R00746, EC 1.1.1.2). Catalysed by alcohol dehydrogenase (NADP+): ABD05_05575.
Ethanol <=> Acetaldehyde. Ethanol + NAD+ <=> Acetaldehyde + NADH + H+ (R00754, EC 1.1.1.1). Catalysed by S-(hydroxymethyl)glutathione dehydrogenase / alcohol dehydrogenase: ABD05_03065; alcohol dehydrogenase, propanol-preferring: ABD05_28090, ABD05_30670.
5-Phosphoribosylamine <=> 5-Phospho-alpha-D-ribose 1-diphosphate. 5-Phosphoribosylamine + Diphosphate + L-Glutamate <=> L-Glutamine + 5-Phospho-alpha-D-ribose 1-diphosphate + H2O (R01072, EC 2.4.2.14). Catalysed by amidophosphoribosyltransferase: ABD05_16800.
L-Leucine <=> 4-Methyl-2-oxopentanoate. L-Leucine + 2-Oxoglutarate <=> 4-Methyl-2-oxopentanoate + L-Glutamate (R01090, EC 2.6.1.42). Catalysed by branched-chain amino acid aminotransferase: ABD05_03205.
Butanoyl-CoA <=> Crotonoyl-CoA. Butanoyl-CoA + NAD+ <=> Crotonoyl-CoA + NADH + H+ (R01171, EC 1.3.1.44). Catalysed by enoyl-[acyl-carrier protein] reductase / trans-2-enoyl-CoA reductase (NAD+): ABD05_22460.
Butanoyl-CoA <=> Crotonoyl-CoA. Butanoyl-CoA + FAD <=> FADH2 + Crotonoyl-CoA (R01175, EC 1.3.8.7). Catalysed by acyl-CoA dehydrogenase: ABD05_14195, ABD05_20580, ABD05_29470, ABD05_33785.
Phenyllactate <=> Phenylpyruvate. Phenyllactate + NAD+ <=> Phenylpyruvate + NADH + H+ (R01370, EC 1.1.1.237). Catalysed by hydroxycarboxylate dehydrogenase B: ABD05_24720.
Phenyllactate <=> Phenylpyruvate. Phenyllactate + NADP+ <=> Phenylpyruvate + NADPH + H+ (R01371, EC 1.1.1.237). Catalysed by hydroxycarboxylate dehydrogenase B: ABD05_24720.
alpha-D-Glucose <=> beta-D-Glucose (R01602, EC 5.1.3.3). Catalysed by aldose 1-epimerase: ABD05_08710, ABD05_33495.
beta-D-Glucose <=> beta-D-Glucose 6-phosphate. ATP + beta-D-Glucose <=> ADP + beta-D-Glucose 6-phosphate (R01600, EC 2.7.1.2). Catalysed by glucokinase: ABD05_10385.
Apo-[acyl-carrier protein] <=> Acyl-carrier protein. CoA + Apo-[acyl-carrier protein] <=> Adenosine 3',5'-bisphosphate + Acyl-carrier protein (R01625, EC 2.7.8.7). Catalysed by holo-[acyl-carrier protein] synthase: ABD05_11305.
alpha-D-Glucose <=> alpha-D-Glucose 6-phosphate. ATP + alpha-D-Glucose <=> ADP + alpha-D-Glucose 6-phosphate (R01786, EC 2.7.1.2). Catalysed by glucokinase: ABD05_10385.
N-Acetylornithine <=> N-Acetyl-L-glutamate 5-semialdehyde. N-Acetylornithine + 2-Oxoglutarate <=> N-Acetyl-L-glutamate 5-semialdehyde + L-Glutamate (R02283, EC 2.6.1.11). Catalysed by acetylornithine/N-succinyldiaminopimelate aminotransferase: argD (ABD05_02505).
Prunasin <=> Mandelonitrile. Prunasin + H2O <=> Mandelonitrile + D-Glucose (R02558, EC 3.2.1.21). Catalysed by beta-glucosidase: ABD05_02095, ABD05_29555; beta-glucosidase: ABD05_04755.
(R,R)-Butane-2,3-diol <=> (R)-Acetoin. (R,R)-Butane-2,3-diol + NAD+ <=> (R)-Acetoin + NADH + H+ (R02946, EC 1.1.1.4). Catalysed by (R,R)-butanediol dehydrogenase / meso-butanediol dehydrogenase / diacetyl reductase: ABD05_21205.
Prunasin <=> Amygdalin. Prunasin + D-Glucose <=> Amygdalin + H2O (R02985, EC 3.2.1.21). Catalysed by beta-glucosidase: ABD05_02095, ABD05_29555; beta-glucosidase: ABD05_04755.
(S)-3-Hydroxybutanoyl-CoA <=> Crotonoyl-CoA. (S)-3-Hydroxybutanoyl-CoA <=> Crotonoyl-CoA + H2O (R03026, EC 4.2.1.17). Catalysed by enoyl-CoA hydratase: ABD05_08295.
(S)-2-Methylbutanoyl-CoA <=> 2-Methylbut-2-enoyl-CoA. (S)-2-Methylbutanoyl-CoA + Acceptor <=> 2-Methylbut-2-enoyl-CoA + Reduced acceptor (R03172, EC 1.3.8.7). Catalysed by acyl-CoA dehydrogenase: ABD05_14195, ABD05_20580, ABD05_29470, ABD05_33785.
Links (S)-2-Methylbutanoyl-CoA and CoA. (S)-2-Methylbutanoyl-CoA + Enzyme N6-(dihydrolipoyl)lysine <=> CoA + [Dihydrolipoyllysine-residue (2-methylpropanoyl)transferase] S-(2-methylbutanoyl)dihydrolipoyllysine (R03174, EC 2.3.1.168). Catalysed by 2-oxoisovalerate dehydrogenase E2 component (dihydrolipoyl transacylase): ABD05_11950.
(R)-3-(4-Hydroxyphenyl)lactate <=> 3-(4-Hydroxyphenyl)pyruvate. (R)-3-(4-Hydroxyphenyl)lactate + NAD+ <=> 3-(4-Hydroxyphenyl)pyruvate + NADH + H+ (R03337, EC 1.1.1.237). Catalysed by hydroxycarboxylate dehydrogenase B: ABD05_24720.
(R)-3-(4-Hydroxyphenyl)lactate <=> 3-(4-Hydroxyphenyl)pyruvate. (R)-3-(4-Hydroxyphenyl)lactate + NADP+ <=> 3-(4-Hydroxyphenyl)pyruvate + NADPH + H+ (R03339, EC 1.1.1.237). Catalysed by hydroxycarboxylate dehydrogenase B: ABD05_24720.
5-Phosphoribosylamine <=> 5'-Phosphoribosylglycinamide. ATP + 5-Phosphoribosylamine + Glycine <=> ADP + Orthophosphate + 5'-Phosphoribosylglycinamide (R04144, EC 6.3.4.13). Catalysed by phosphoribosylamine---glycine ligase: ABD05_01510.
5'-Phosphoribosylglycinamide <=> 5'-Phosphoribosyl-N-formylglycinamide. 10-Formyltetrahydrofolate + 5'-Phosphoribosylglycinamide <=> Tetrahydrofolate + 5'-Phosphoribosyl-N-formylglycinamide (R04325, EC 2.1.2.2). Catalysed by phosphoribosylglycinamide formyltransferase 1: ABD05_02600.
5'-Phosphoribosyl-N-formylglycinamide <=> 2-(Formamido)-N1-(5'-phosphoribosyl)acetamidine. ATP + 5'-Phosphoribosyl-N-formylglycinamide + L-Glutamine + H2O <=> ADP + Orthophosphate + 2-(Formamido)-N1-(5'-phosphoribosyl)acetamidine + L-Glutamate (R04463, EC 6.3.5.3). Catalysed by phosphoribosylformylglycinamidine synthase: ABD05_15765.
2-(Formamido)-N1-(5'-phosphoribosyl)acetamidine <=> Aminoimidazole ribotide. ATP + 2-(Formamido)-N1-(5'-phosphoribosyl)acetamidine <=> ADP + Orthophosphate + Aminoimidazole ribotide (R04208, EC 6.3.3.1). Catalysed by phosphoribosylformylglycinamidine cyclo-ligase: ABD05_09370.
Aminoimidazole ribotide <=> 5-Carboxyamino-1-(5-phospho-D-ribosyl)imidazole. ATP + Aminoimidazole ribotide + HCO3- <=> ADP + Orthophosphate + 5-Carboxyamino-1-(5-phospho-D-ribosyl)imidazole (R07404, EC 6.3.4.18). Catalysed by 5-(carboxyamino)imidazole ribonucleotide synthase: ABD05_03165.
5-Carboxyamino-1-(5-phospho-D-ribosyl)imidazole <=> 1-(5-Phospho-D-ribosyl)-5-amino-4-imidazolecarboxylate (R07405, EC 5.4.99.18). Catalysed by 5-(carboxyamino)imidazole ribonucleotide mutase: ABD05_03170.
1-(5-Phospho-D-ribosyl)-5-amino-4-imidazolecarboxylate <=> 1-(5'-Phosphoribosyl)-5-amino-4-(N-succinocarboxamide)-imidazole. ATP + 1-(5-Phospho-D-ribosyl)-5-amino-4-imidazolecarboxylate + L-Aspartate <=> ADP + Orthophosphate + 1-(5'-Phosphoribosyl)-5-amino-4-(N-succinocarboxamide)-imidazole (R04591, EC 6.3.2.6). Catalysed by phosphoribosylaminoimidazole-succinocarboxamide synthase: ABD05_03175.
1-(5'-Phosphoribosyl)-5-amino-4-(N-succinocarboxamide)-imidazole <=> 1-(5'-Phosphoribosyl)-5-amino-4-imidazolecarboxamide. 1-(5'-Phosphoribosyl)-5-amino-4-(N-succinocarboxamide)-imidazole <=> Fumarate + 1-(5'-Phosphoribosyl)-5-amino-4-imidazolecarboxamide (R04559, EC 4.3.2.2). Catalysed by adenylosuccinate lyase: ABD05_08900.
1-(5'-Phosphoribosyl)-5-amino-4-imidazolecarboxamide <=> 1-(5'-Phosphoribosyl)-5-formamido-4-imidazolecarboxamide. 10-Formyltetrahydrofolate + 1-(5'-Phosphoribosyl)-5-amino-4-imidazolecarboxamide <=> Tetrahydrofolate + 1-(5'-Phosphoribosyl)-5-formamido-4-imidazolecarboxamide (R04560, EC 2.1.2.3). Catalysed by phosphoribosylaminoimidazolecarboxamide formyltransferase / IMP cyclohydrolase: purH.
5'-Phosphoribosylglycinamide <=> 5'-Phosphoribosyl-N-formylglycinamide. Formate + ATP + 5'-Phosphoribosylglycinamide <=> ADP + Orthophosphate + 5'-Phosphoribosyl-N-formylglycinamide (R06974, EC 6.3.1.21). Catalysed by phosphoribosylglycinamide formyltransferase 2: ABD05_01640.
(2S,3S)-3-Hydroxy-2-methylbutanoyl-CoA <=> 2-Methylbut-2-enoyl-CoA. (2S,3S)-3-Hydroxy-2-methylbutanoyl-CoA <=> 2-Methylbut-2-enoyl-CoA + H2O (R04204, EC 4.2.1.17). Catalysed by enoyl-CoA hydratase: ABD05_08295.
2-Octaprenyl-6-methoxy-1,4-benzoquinone <=> 2-Octaprenyl-3-methyl-6-methoxy-1,4-benzoquinone. 2-Octaprenyl-6-methoxy-1,4-benzoquinone + S-Adenosyl-L-methionine <=> 2-Octaprenyl-3-methyl-6-methoxy-1,4-benzoquinone + S-Adenosyl-L-homocysteine (R04990). Catalysed by demethylmenaquinone methyltransferase / 2-methoxy-6-polyprenyl-1,4-benzoquinol methylase: ABD05_03680.
2-Octaprenyl-3-methyl-5-hydroxy-6-methoxy-1,4-benzoquinone <=> Ubiquinone-8. 2-Octaprenyl-3-methyl-5-hydroxy-6-methoxy-1,4-benzoquinone + S-Adenosyl-L-methionine <=> Ubiquinone-8 + S-Adenosyl-L-homocysteine (R05614, EC 2.1.1.64). Catalysed by 2-polyprenyl-6-hydroxyphenyl methylase / 3-demethylubiquinone-9 3-methyltransferase: ABD05_10800.
Diplopterol <=> Squalene. Squalene + H2O <=> Diplopterol (R07323, EC 4.2.1.129). Catalysed by squalene-hopene/tetraprenyl-beta-curcumene cyclase: ABD05_21485, ABD05_34000.
Ethanol <=> Acetaldehyde. Ethanol + Ubiquinone <=> Acetaldehyde + Ubiquinol (R09479, EC 1.1.5.5). Catalysed by alcohol dehydrogenase (quinone), cytochrome c subunit: ABD05_28480, ABD05_29405.
meso-2,3-Butanediol <=> (S)-Acetoin. meso-2,3-Butanediol + NAD+ <=> (S)-Acetoin + NADH + H+ (R10504, EC 1.1.1.-). Catalysed by (R,R)-butanediol dehydrogenase / meso-butanediol dehydrogenase / diacetyl reductase: ABD05_21205.
UDP-glucose <=> D-Glucose 1-phosphate. UTP + D-Glucose 1-phosphate <=> Diphosphate + UDP-glucose (R00289, EC 2.7.7.9). Catalysed by UTP--glucose-1-phosphate uridylyltransferase: ABD05_13015, ABD05_16755, ABD05_31470.
D-Fructose <=> D-Fructose 6-phosphate. ATP + D-Fructose <=> ADP + D-Fructose 6-phosphate (R00760, EC 2.7.1.4). Catalysed by fructokinase: ABD05_03030, ABD05_04905, ABD05_13495.
Sucrose <=> D-Fructose. Sucrose + H2O <=> D-Fructose + D-Glucose (R00801, EC 3.2.1.20). Catalysed by alpha-glucosidase: ABD05_29700.
UDP-glucose <=> alpha,alpha'-Trehalose 6-phosphate. UDP-glucose + alpha-D-Glucose 6-phosphate <=> UDP + alpha,alpha'-Trehalose 6-phosphate (R02737, EC 2.4.1.15). Catalysed by trehalose 6-phosphate synthase: ABD05_01960, ABD05_11420, ABD05_28070.
alpha,alpha'-Trehalose 6-phosphate <=> alpha,alpha-Trehalose. alpha,alpha'-Trehalose 6-phosphate + H2O <=> alpha,alpha-Trehalose + Orthophosphate (R02778, EC 3.1.3.12). Catalysed by trehalose 6-phosphate phosphatase: ABD05_11415.
(S)-3-Methyl-2-oxopentanoic acid + Enzyme N6-(lipoyl)lysine <=> [Dihydrolipoyllysine-residue (2-methylpropanoyl)transferase] S-(2-methylbutanoyl)dihydrolipoyllysine + CO2 (R04225, EC 1.2.4.4). Catalysed by 2-oxoisovalerate dehydrogenase E1 component subunit alpha: ABD05_11940; 2-oxoisovalerate dehydrogenase E1 component subunit beta: ABD05_11945.
Prephytoene diphosphate <=> all-trans-Phytoene + Diphosphate (R07270, EC 2.5.1.32). Catalysed by 15-cis-phytoene synthase: ABD05_15880.
Enzyme N6-(dihydrolipoyl)lysine + NAD+ <=> Enzyme N6-(lipoyl)lysine + NADH + H+ (R07618, EC 1.8.1.4). Catalysed by dihydrolipoyl dehydrogenase: ABD05_00590, ABD05_11955, ABD05_13345.

Other genes on the map
ABD05_11215: phosphate acyltransferase [K03621; EC 2.3.1.274]
ABD05_14050: ornithine monooxygenase [K10531; EC 1.14.13.195, 1.14.13.196]
ABD05_19555: peptidase C45 [K19200]

Modules complete in this genome
Valine/isoleucine biosynthesis, pyruvate => valine / 2-oxobutanoate => isoleucine (M00019)
Cysteine biosynthesis, serine => cysteine (M00021)
Shikimate pathway, phosphoenolpyruvate + erythrose-4P => chorismate (M00022)
Tryptophan biosynthesis, chorismate => tryptophan (M00023)
Phenylalanine biosynthesis, chorismate => phenylpyruvate => phenylalanine (M00024)
Riboflavin biosynthesis, plants and bacteria, GTP => riboflavin/FMN/FAD (M00125)
Histidine biosynthesis, PRPP => histidine (M00026)
Glyoxylate cycle (M00012)
Ubiquinone biosynthesis, prokaryotes, chorismate (+ polyprenyl-PP) => ubiquinol (M00117)
Pantothenate biosynthesis, valine/L-aspartate => pantothenate (M00119)
Threonine biosynthesis, aspartate => homoserine => threonine (M00018)
Heme biosynthesis, plants and bacteria, glutamate => heme (M00121)
Lycopene biosynthesis, geranylgeranyl-PP => lycopene (M00097)
Leucine biosynthesis, 2-oxoisovalerate => 2-oxoisocaproate (M00432)
Pyrrolnitrin biosynthesis, tryptophan => pyrrolnitrin (M00790)
dTDP-L-Rha biosynthesis, Glc-1P => dTDP-L-Rha (M00793)
